Organism: Bos taurus
Category: Metabolic

Summary
A triglyceride (TG, triacylglycerol, TAG, or triacylglyceride) is an ester derived from glycerol and three fatty acids. Triglycerides are the main constituents of body fat in humans and other animals, as well as vegetable fat. They are also present in the blood to enable the bidirectional transference of adipose fat and blood glucose from the liver, and are a major component of human skin oils (Wikipedia). De novo biosynthesis of triglycerides is also known as the phosphatidic acid pathway, and it is mainly associated with the liver and adipose tissue. All membrane-localized enzymes are coloured dark green in the image. First, dihydroxyacetone phosphate (or glycerone phosphate) from glycolysis is used by the cytosolic enzyme glycerol-3-phosphate dehydrogenase [NAD(+)] to synthesize sn-glycerol 3-phosphate. Second, the mitochondrial outer membrane enzyme glycerol-3-phosphate acyltransferase esterifies an acyl-group to the sn-1 position of sn-glycerol 3-phosphate to form 1-acyl-sn-glycerol 3-phosphate (lysophosphatidic acid or LPA). The next three steps are localized to the endoplasmic reticulum membrane. The enzyme 1-acyl-sn-glycerol-3-phosphate acyltransferase converts LPA into phosphatidic acid (1,2-diacyl-sn-glycerol 3-phosphate) by esterifying an acyl-group to the sn-2 position of the glycerol backbone. Next, magnesium-dependent phosphatidate phosphatase catalyzes the conversion of phosphatidic acid into diacylglycerol. Last, the enzyme diacylglycerol O-acyltransferase synthesizes triacylglycerol from diacylglycerol and a fatty acyl-CoA.

Proteins
Glycerol-3-phosphate dehydrogenase [NAD(+)], cytoplasmic (GPD1, Q5EA88); Dihydroxyacetone phosphate acyltransferase (GNPAT, A4IF87); Lipin 1 (LPIN1, E1BPE8); Diacylglycerol O-acyltransferase 1 (DGAT1, Q8MK44); 1-acyl-sn-glycerol-3-phosphate acyltransferase alpha (AGPAT1, Q95JH2)

Metabolites
Coenzyme A; DG(20:0/i-22:0/0:0); Dihydroxyacetone phosphate; Eicosanoyl-CoA; Glycerol 3-phosphate; Hydrogen Ion; Isodocosanoyl-CoA; Isotetracosanoyl-CoA; LPA(20:0/0:0); NAD; NADH; PA(20:0/i-22:0); Phosphate; TG(20:0/i-22:0/i-24:0); Water

Reactions and transport
1. NADH + Dihydroxyacetone phosphate + Hydrogen Ion => NAD + Glycerol 3-phosphate; catalysed by Glycerol-3-phosphate dehydrogenase [NAD(+)], cytoplasmic (GPD1)
2. Eicosanoyl-CoA + Glycerol 3-phosphate => Coenzyme A + LPA(20:0/0:0); catalysed by Dihydroxyacetone phosphate acyltransferase (GNPAT)
3. Transport: LPA(20:0/0:0) [Mitochondrial Outer Membrane] => LPA(20:0/0:0) [Endoplasmic Reticulum Membrane]
4. LPA(20:0/0:0) + Isodocosanoyl-CoA => Coenzyme A + PA(20:0/i-22:0); catalysed by 1-acyl-sn-glycerol-3-phosphate acyltransferase alpha (AGPAT1)
5. Water + PA(20:0/i-22:0) => DG(20:0/i-22:0/0:0) + Phosphate; catalysed by Lipin 1 (LPIN1)
6. Isotetracosanoyl-CoA + DG(20:0/i-22:0/0:0) => TG(20:0/i-22:0/i-24:0) + Coenzyme A; catalysed by Diacylglycerol O-acyltransferase 1 (DGAT1)

Linked pathways
Glycolysis via Dihydroxyacetone phosphate

Pathway: De Novo Triacylglycerol Biosynthesis TG(20:0/i-22:0/i-24:0) (SMP0109435, PW110478)